A KEGG organism pathway
Organism: Asticcacaulis sp. DW145 (Prokaryotes > Bacteria > Alphaproteobacteria > Asticcacaulis)
Genes are placed on KEGG's reference pathway by orthology. The organism may not use every step.
Only part of this genome's gene assignments is listed here.

Reactions
  L-Glutamate => 2-Oxoglutarate. L-Glutamate + NAD+ + H2O <=> 2-Oxoglutarate + Ammonia + NADH + H+ (R00243, EC 1.4.1.2). Catalysed by glutamate dehydrogenase: ATDW_00840.
  L-Alanine <=> Pyruvate. L-Alanine + NAD+ + H2O <=> Pyruvate + Ammonia + NADH + H+ (R00396, EC 1.4.1.1). Catalysed by alanine dehydrogenase: ald (ATDW_06290).

The pathway described above: Taurine and hypotaurine metabolism - Asticcacaulis sp. DW145
KEGG pathway astd00430
Class: Metabolism > Metabolism of other amino acids
